Methionine Biosynthesis in Geobacillus kaustophilus HTA426
Subsystem of Geobacillus_kaustophilus_HTA426_SEED_model (yw595/SEED), a genome-scale metabolic model of Geobacillus kaustophilus HTA426. It holds 23 reactions and 18 genes.

- H2S2O3 + O-Acetyl-L-homoserine + trdrd <=> Acetate + Sulfite + Homocysteine + trdox in the cytosol. O-Acetyl-L-homoserine acetate-lyase (adding methanethiol) (EC 2.5.1.49), encoded by peg.1698.
- L-Cysteine + O-Acetyl-L-homoserine <=> Acetate + Cystathionine in the cytosol. O-Acetyl-L-homoserine succinate-lyase (adding cysteine) (EC 2.5.1.49), encoded by peg.1599.
- H2S2O3 + O-Acetyl-L-serine + trdrd <=> Acetate + Sulfite + L-Cysteine + trdox in the cytosol. cysteine synthase (Thiosulfate) (EC 4.2.99.8), encoded by (peg.374) or (peg.91).
- H2O + L-Cysteine => NH3 + Pyruvate + H2S in the cytosol. L-Cysteine L-homocysteine-lyase (deaminating) (EC 4.4.1.1), encoded by (peg.1600) or (peg.2632).
- H2S + O-Acetyl-L-homoserine => Acetate + H+ + Homocysteine in the cytosol. O-Acetyl-L-homoserine acetate-lyase (adding methanethiol) (EC 2.5.1.49), encoded by peg.1698.
- S-Ribosylhomocysteine <=> Homocysteine + 4-5-dihydroxy-2-3-pentanedione in the cytosol. S-(5-deoxy-D-ribos-5-yl)-L-homocysteine homocysteine-lyase (EC 4.4.1.21), encoded by peg.2703.
- L-Serine + Homocysteine <=> H2O + Cystathionine in the cytosol. L-Serine hydro-lyase (adding homocysteine) (EC 4.2.1.22), encoded by peg.2633.
- H2O + Cystathionine => NH3 + L-Cysteine + 2-Oxobutyrate in the cytosol. L-Cystathionine Lysteine-lyase (deaminating) (EC 4.4.1.1), encoded by peg.2632.
- Succinate + Cystathionine <=> L-Cysteine + O-Succinyl-L-homoserine in the cytosol. O-Succinyl-L-homoserine succinate-lyase (adding cysteine) (EC 4.2.99.9), encoded by peg.1599.
- H2O + O-Succinyl-L-homoserine => NH3 + Succinate + H+ + 2-Oxobutyrate in the cytosol. O-Succinyl-L-homoserine succinate-lyase (adding cysteine) (EC 2.5.1.48), encoded by peg.1599.
- H2S + O-Succinyl-L-homoserine <=> Succinate + H+ + Homocysteine in the cytosol. O-Succinyl-L-homoserine succinate-lyase (adding cysteine) (EC 2.5.1.48), encoded by peg.1698.
- Homocysteine + 5-Methyltetrahydrofolate <=> L-Methionine + Tetrahydrofolate in the cytosol. 5-Methyltetrahydrofolate:L-homocysteine S-methyltransferase (EC 2.1.1.14), encoded by peg.1289.
- H2O + ATP + L-Methionine => Phosphate + PPi + S-Adenosyl-L-methionine in the cytosol. ATP:L-methione S-adenosyltransferase (EC 2.5.1.6), encoded by peg.2652.
- S-Adenosyl-L-methionine + DNA cytosine => S-Adenosyl-homocysteine + H+ + DNA 5-methylcytosine in the cytosol. S-Adenosyl-L-methionine:DNA (cytosine-5-)-methyltransferase (EC 2.1.1.37), encoded by peg.2635.
- H2O + S-Adenosyl-homocysteine <=> Adenine + S-Ribosylhomocysteine in the cytosol. S-Adenosyl-L-homocysteine homocysteinylribohydrolase (EC 3.2.2.9), encoded by peg.2634.
- H2O + Cystathionine => NH3 + Pyruvate + Homocysteine in the cytosol. Cystathionine L-homocysteine-lyase (deaminating) (EC 4.4.1.8), encoded by peg.1600.
- H2S + O-Acetyl-L-serine => Acetate + H+ + L-Cysteine in the cytosol. O3-Acetyl-L-serine acetate-lyase (adding hydrogen sulfide) (EC 2.5.1.65), encoded by (peg.374) or (peg.91).
- NAD + 5-Methyltetrahydrofolate <=> NADH + H+ + 5-10-Methylenetetrahydrofolate in the cytosol. 5-methyltetrahydrofolate:NAD+ oxidoreductase (EC 1.5.1.20), encoded by peg.1290.
- NADP + 5-Methyltetrahydrofolate <=> NADPH + H+ + 5-10-Methylenetetrahydrofolate in the cytosol. 5-methyltetrahydrofolate:NADP+ oxidoreductase (EC 1.5.1.20), encoded by peg.1290.
- NADP + L-Homoserine <=> NADPH + H+ + L-Aspartate4-semialdehyde in the cytosol. L-Homoserine:NADP+ oxidoreductase (EC 1.1.1.3), encoded by peg.2975.
- Acetyl-CoA + L-Serine => CoA + O-Acetyl-L-serine in the cytosol. serine O-acetyltransferase (EC 2.3.1.30), encoded by (peg.1344) or (peg.3351).
- ATP + L-Homoserine <=> ADP + O-Phospho-L-homoserine in the cytosol. ATP:L-homoserine O-phosphotransferase (EC 2.7.1.39), encoded by peg.2973.
- Succinyl-CoA + L-Homoserine => CoA + O-Succinyl-L-homoserine in the cytosol. Succinyl-CoA:L-homoserine O-succinyltransferase (EC 2.3.1.46), encoded by peg.636.

Genes: peg.1698, peg.1290, peg.2975, peg.1599, peg.1344, peg.3351, peg.2632, peg.374, peg.91, peg.2973, peg.1600, peg.2634, peg.2703, peg.2652, peg.2635, peg.2633, peg.1289, peg.636